Cardiolipin Biosynthesis CL(i-13:0/i-12:0/i-13:0/a-25:0)[rac] (SMP0431944)

Organism: Mus musculus
Category: Metabolite Pathway / Metabolic

Description
Cardiolipin (CL) is an important component of the inner mitochondrial membrane where it constitutes about 20% of the total lipid composition. It is essential for the optimal function of numerous enzymes that are involved in mitochondrial energy metabolism (Wikipedia). Cardiolipin biosynthesis occurs mainly in the mitochondria, but there also exists an alternative synthesis route for CDP-diacylglycerol that takes place in the endoplasmic reticulum. This second route may supplement this pathway. All membrane-localized enzymes are coloured dark green in the image. First, dihydroxyacetone phosphate (or glycerone phosphate) from glycolysis is used by the cytosolic enzyme glycerol-3-phosphate dehydrogenase [NAD(+)] to synthesize sn-glycerol 3-phosphate. Second, the mitochondrial outer membrane enzyme glycerol-3-phosphate acyltransferase esterifies an acyl-group to the sn-1 position of sn-glycerol 3-phosphate to form 1-acyl-sn-glycerol 3-phosphate (lysophosphatidic acid or LPA). Third, the enzyme 1-acyl-sn-glycerol-3-phosphate acyltransferase converts LPA into phosphatidic acid (PA or 1,2-diacyl-sn-glycerol 3-phosphate) by esterifying an acyl-group to the sn-2 position of the glycerol backbone. PA is then transferred to the inner mitochondrial membrane to continue cardiolipin synthesis. Fourth, magnesium-dependent phosphatidate cytidylyltransferase catalyzes the conversion of PA into CDP-diacylglycerol. Fifth, CDP-diacylglycerol--glycerol-3-phosphate 3-phosphatidyltransferase synthesizes phosphatidylglycerophosphate (PGP). Sixth, phosphatidylglycerophosphatase and protein-tyrosine phosphatase dephosphorylates PGP to form phosphatidylglycerol (PG). Last, cardiolipin synthase catalyzes the synthesis of cardiolipin by transferring a phosphatidyl group from a second CDP-diacylglycerol to PG. It requires a divalent metal cation cofactor.

Reactions among these elements
1. Dihydroxyacetone phosphate + NADH => Glycerol 3-phosphate + NAD; catalyst: Glycerol-3-phosphate dehydrogenase [NAD(+)], cytoplasmic (Gpd1)
2. Isotridecanoyl-CoA + Glycerol 3-phosphate => Coenzyme A + LysoPA(i-13:0/0:0); catalyst: Glycerol-3-phosphate acyltransferase
3. LysoPA(i-13:0/0:0) + Isododecanoyl-CoA => PA(i-13:0/i-12:0) + Coenzyme A; catalyst: 1-Acyl-sn-glycerol-3-phosphate acyltransferase epsilon
4. Cytidine triphosphate + PA(i-13:0/i-12:0) => Pyrophosphate + CDP-DG(i-13:0/i-12:0); catalyst: Phosphatidate cytidylyltransferase 2
5. CDP-DG(i-13:0/i-12:0) + Glycerol 3-phosphate => PGP(i-13:0/i-12:0) + Cytidine monophosphate; catalyst: CDP-diacylglycerol--glycerol-3-phosphate 3-phosphatidyltransferase, mitochondrial

Proteins
Glycerol-3-phosphate dehydrogenase [NAD(+)], cytoplasmic (Gpd1, P13707); Glycerol-3-phosphate dehydrogenase [NAD(+)], cytoplasmic (Gpd1, Q5DTS5); 1-Acyl-sn-glycerol-3-phosphate acyltransferase epsilon (Agpat5, Q9D1E8); 1-acyl-sn-glycerol-3-phosphate acyltransferase epsilon (Agpat5, Q8CGN6); Phosphatidate cytidylyltransferase 2 (Cds2, Q99L43); Phosphatidate cytidylyltransferase 2 (Cds2, Q6NSU1); CDP-diacylglycerol--glycerol-3-phosphate 3-phosphatidyltransferase, mitochondrial (Pgs1, Q8BHF7); CDP-diacylglycerol--glycerol-3-phosphate 3-phosphatidyltransferase, mitochondrial (Pgs1, Q8R4R7); Phosphatidylglycerophosphatase and protein-tyrosine phosphatase 1 (Ptpmt1, Q66GT5); Phosphatidylglycerophosphatase and protein-tyrosine phosphatase 1 (Ptpmt1, Q9D622); Glycerol-3-phosphate acyltransferase; Cardiolipin synthase

Genes in the diagram
Gpam, Crls1

Metabolites
CDP-DG(i-13:0/a-25:0); CDP-DG(i-13:0/i-12:0); Coenzyme A; Cytidine monophosphate; Cytidine triphosphate; Dihydroxyacetone phosphate; Glycerol 3-phosphate; Hydrogen Ion; Isododecanoyl-CoA; Isotridecanoyl-CoA; LysoPA(i-13:0/0:0); NAD; NADH; PA(i-13:0/i-12:0); PG(16:0/16:0); PGP(i-13:0/i-12:0); Phosphate; Pyrophosphate; Water

References
PMID 3027100, PMID 3755721, PMID 3015943, PMID 1721057, PMID 16682971, PMID 16141072